Folate biosynthesis in an organism or community that the file does not name
Subsystem of NT5021 (franciscozorrilla/melanie_screen_GEMs), a genome-scale metabolic model of an organism or community that the file does not name. It holds 3 reactions and 3 genes.
The model file names no subsystems; reactions are grouped by the subsystem or pathway that their identifiers have in BiGG, VMH, KEGG or MetaCyc, so a group may be only a fragment of its pathway.

1. Dihydroneopterin aldolase
   Dihydroneopterin => Glycolaldehyde + 2 Amino 4 hydroxy 6 hydroxymethyl 7 8 dihydropteridine  (cytosol)
   Genes: NZ_AP021898_1_265

2. Dihydropteroate synthase
   4-Aminobenzoate + 2 Amino 4 hydroxy 6 hydroxymethyl 7 8 dihydropteridine => Dihydropteroate + H2O  (cytosol)
   Genes: NZ_AP021898_1_1458

3. PABB, EC 2.6.1.85
   Chorismate + Ammonium => 4-amino-4-deoxychorismate + H2O  (cytosol)
   Genes: NZ_AP021898_1_2131